# 2-Oxocarboxylic acid metabolism - Paenibacillus lycopersici
KEGG pathway plyc01210
Organism: Paenibacillus lycopersici (Prokaryotes > Bacteria > Bacilli > Paenibacillus)
Genes are placed on KEGG's reference pathway by orthology. The organism may not use every step.
Class: Pathway map

2-Oxocarboxylic acids, also called 2-oxo acids and alpha-keto acids, are the most elementary set of metabolites that includes pyruvate (2-oxopropanoate), 2-oxobutanoate, oxaloacetate (2-oxosuccinate) and 2-oxoglutarate. This diagram illustrates the architecture of chain extension and modification reaction modules for 2-oxocarboxylic acids. The chain extension module RM001 is a tricarboxylic pathway where acetyl-CoA derived carbon is used to extend the chain length by one. The chain modification modules RM002 (including RM032) and RM033, together with a reductive amination step (RC00006 or RC00036), generate basic and branched-chain amino acids, respectively. The modification module RM030 is used in the biosynthesis of glucosinolates, a class of plant secondary metabolites, for conversion to oxime followed by addition of thio-glucose moiety. Furthermore, the chain extension from 2-oxoadipate to 2-oxosuberate is followed by coenzyme B biosynthesis in methonogenic archaea.

Valine/isoleucine biosynthesis, pyruvate => valine / 2-oxobutanoate => isoleucine (module M00019, complete in this genome):
Step 1: Pyruvate => (S)-2-Acetolactate. (S)-2-Acetolactate + CO2 <=> 2 Pyruvate (R00226, EC 2.2.1.6). Catalysed by acetolactate synthase I/II/III large subunit: GXP70_00025, ilvB (GXP70_05280), ilvB (GXP70_23890); acetolactate synthase I/III small subunit: ilvN (GXP70_23885).
Step 2: (S)-2-Acetolactate <=> 3-Hydroxy-3-methyl-2-oxobutanoic acid (R05071, EC 1.1.1.86). Catalysed by ketol-acid reductoisomerase: ilvC (GXP70_23880).
Step 3: 3-Hydroxy-3-methyl-2-oxobutanoic acid => (R)-2,3-Dihydroxy-3-methylbutanoate. (R)-2,3-Dihydroxy-3-methylbutanoate + NADP+ <=> 3-Hydroxy-3-methyl-2-oxobutanoic acid + NADPH + H+ (R04440, EC 1.1.1.86). Catalysed by ketol-acid reductoisomerase: ilvC.
  Alternative to steps 2-3: (S)-2-Acetolactate => (R)-2,3-Dihydroxy-3-methylbutanoate. (R)-2,3-Dihydroxy-3-methylbutanoate + NADP+ <=> (S)-2-Acetolactate + NADPH + H+ (R04439, EC 1.1.1.86). Catalysed by ketol-acid reductoisomerase: ilvC.
Step 4: (R)-2,3-Dihydroxy-3-methylbutanoate => 3-Methyl-2-oxobutanoic acid. (R)-2,3-Dihydroxy-3-methylbutanoate <=> 3-Methyl-2-oxobutanoic acid + H2O (R04441, EC 4.2.1.9). Catalysed by dihydroxy-acid dehydratase: ilvD (GXP70_09630).
Step 5: 3-Methyl-2-oxobutanoic acid <=> L-Valine. L-Valine + 2-Oxoglutarate <=> 3-Methyl-2-oxobutanoic acid + L-Glutamate (R01214, EC 2.6.1.42). Catalysed by branched-chain amino acid aminotransferase: GXP70_13560.
Step 6: New starting compound: 2-Oxobutanoate => (S)-2-Aceto-2-hydroxybutanoate. Pyruvate + 2-Oxobutanoate <=> (S)-2-Aceto-2-hydroxybutanoate + CO2 (R08648, EC 2.2.1.6). Catalysed by acetolactate synthase I/II/III large subunit: GXP70_00025, ilvB; acetolactate synthase I/III small subunit: ilvN.
Step 7: (S)-2-Aceto-2-hydroxybutanoate <=> (R)-3-Hydroxy-3-methyl-2-oxopentanoate (R05069, EC 1.1.1.86). Catalysed by ketol-acid reductoisomerase: ilvC.
Step 8: (R)-3-Hydroxy-3-methyl-2-oxopentanoate => (R)-2,3-Dihydroxy-3-methylpentanoate. (R)-2,3-Dihydroxy-3-methylpentanoate + NADP+ <=> (R)-3-Hydroxy-3-methyl-2-oxopentanoate + NADPH + H+ (R05068, EC 1.1.1.86). Catalysed by ketol-acid reductoisomerase: ilvC.
Step 9: (R)-2,3-Dihydroxy-3-methylpentanoate => (S)-3-Methyl-2-oxopentanoic acid. (R)-2,3-Dihydroxy-3-methylpentanoate <=> (S)-3-Methyl-2-oxopentanoic acid + H2O (R05070, EC 4.2.1.9). Catalysed by dihydroxy-acid dehydratase: ilvD.
Step 10: (S)-3-Methyl-2-oxopentanoic acid <=> L-Isoleucine. L-Isoleucine + 2-Oxoglutarate <=> (S)-3-Methyl-2-oxopentanoic acid + L-Glutamate (R02199, EC 2.6.1.42). Catalysed by branched-chain amino acid aminotransferase: GXP70_13560.

Citrate cycle, first carbon oxidation, oxaloacetate => 2-oxoglutarate (module M00010, complete in this genome):
Step 1: Oxaloacetate + Acetyl-CoA => Citrate. Citrate + CoA <=> Acetyl-CoA + H2O + Oxaloacetate (R00351, EC 2.3.3.5). Catalysed by 2-methylcitrate synthase: GXP70_05765, citZ (GXP70_09380).
Step 2: Citrate => Isocitrate. Citrate <=> cis-Aconitate + H2O (R01325, EC 4.2.1.3). Catalysed by aconitate hydratase A / 2-methylisocitrate dehydratase: acnA (GXP70_04395). Then: Isocitrate <=> cis-Aconitate + H2O (R01900, EC 4.2.1.3). Catalysed by aconitate hydratase A / 2-methylisocitrate dehydratase: acnA. Alternatively: Citrate <=> Isocitrate (R01324, EC 4.2.1.3). Catalysed by aconitate hydratase A / 2-methylisocitrate dehydratase: acnA.
Step 3: Isocitrate => 2-Oxoglutarate. Isocitrate + NADP+ <=> Oxalosuccinate + NADPH + H+ (R01899, EC 1.1.1.42). Catalysed by isocitrate dehydrogenase: icd (GXP70_09385). Then: Oxalosuccinate <=> 2-Oxoglutarate + CO2 (R00268, EC 1.1.1.42). Catalysed by isocitrate dehydrogenase: icd. Alternatively: Isocitrate + NADP+ <=> 2-Oxoglutarate + CO2 + NADPH + H+ (R00267, EC 1.1.1.42). Catalysed by isocitrate dehydrogenase: icd.

Ornithine biosynthesis, glutamate => ornithine (module M00028, complete in this genome):
Step 1: L-Glutamate => N-Acetyl-L-glutamate. Acetyl-CoA + L-Glutamate <=> CoA + N-Acetyl-L-glutamate (R00259, EC 2.3.1.1). Catalysed by amino-acid N-acetyltransferase: GXP70_10145, GXP70_15205; glutamate N-acetyltransferase / amino-acid N-acetyltransferase: argJ (GXP70_27990).
Step 2: N-Acetyl-L-glutamate => N-Acetyl-L-glutamate 5-phosphate. ATP + N-Acetyl-L-glutamate <=> ADP + N-Acetyl-L-glutamate 5-phosphate (R02649, EC 2.7.2.8). Catalysed by acetylglutamate kinase: argB (GXP70_27985).
Step 3: N-Acetyl-L-glutamate 5-phosphate => N-Acetyl-L-glutamate 5-semialdehyde. N-Acetyl-L-glutamate 5-semialdehyde + Orthophosphate + NADP+ <=> N-Acetyl-L-glutamate 5-phosphate + NADPH + H+ (R03443, EC 1.2.1.38). Catalysed by N-acetyl-gamma-glutamyl-phosphate reductase: argC (GXP70_21040), GXP70_27995.
Step 4: N-Acetyl-L-glutamate 5-semialdehyde => N-Acetylornithine. N-Acetylornithine + 2-Oxoglutarate <=> N-Acetyl-L-glutamate 5-semialdehyde + L-Glutamate (R02283, EC 2.6.1.11). Catalysed by acetylornithine/N-succinyldiaminopimelate aminotransferase: GXP70_27980.
Step 5: N-Acetylornithine => L-Ornithine. N-Acetylornithine + L-Glutamate <=> L-Ornithine + N-Acetyl-L-glutamate (R02282, EC 2.3.1.35). Catalysed by glutamate N-acetyltransferase / amino-acid N-acetyltransferase: argJ.

Leucine biosynthesis, 2-oxoisovalerate => 2-oxoisocaproate (module M00432, complete in this genome):
Step 1: 3-Methyl-2-oxobutanoic acid + Acetyl-CoA => alpha-Isopropylmalate. alpha-Isopropylmalate + CoA <=> Acetyl-CoA + 3-Methyl-2-oxobutanoic acid + H2O (R01213, EC 2.3.3.13). Catalysed by 2-isopropylmalate synthase: leuA (GXP70_07565), GXP70_19805, GXP70_25655.
Step 2: alpha-Isopropylmalate => (2R,3S)-3-Isopropylmalate. alpha-Isopropylmalate <=> 2-Isopropylmaleate + H2O (R03968, EC 4.2.1.33). Catalysed by 3-isopropylmalate/(R)-2-methylmalate dehydratase large subunit: leuC (GXP70_18680); 3-isopropylmalate/(R)-2-methylmalate dehydratase small subunit: leuD (GXP70_18675). Then: (2R,3S)-3-Isopropylmalate <=> 2-Isopropylmaleate + H2O (R04001, EC 4.2.1.33). Catalysed by 3-isopropylmalate/(R)-2-methylmalate dehydratase large subunit: leuC; 3-isopropylmalate/(R)-2-methylmalate dehydratase small subunit: leuD.
Step 3: (2R,3S)-3-Isopropylmalate => 4-Methyl-2-oxopentanoate. (2R,3S)-3-Isopropylmalate + NAD+ <=> (2S)-2-Isopropyl-3-oxosuccinate + NADH + H+ (R04426, EC 1.1.1.85). Catalysed by 3-isopropylmalate dehydrogenase: leuB (GXP70_23855), leuB (GXP70_26630). Then: 4-Methyl-2-oxopentanoate + CO2 <=> (2S)-2-Isopropyl-3-oxosuccinate (R01652). Non-enzymatic.

Ectoine biosynthesis, aspartate => ectoine (module M00033, complete in this genome):
Step 1: L-Aspartate => 4-Phospho-L-aspartate. ATP + L-Aspartate <=> ADP + 4-Phospho-L-aspartate (R00480, EC 2.7.2.4). Catalysed by aspartate kinase: GXP70_11120, dapG (GXP70_12870).
Step 2: 4-Phospho-L-aspartate => L-Aspartate 4-semialdehyde. L-Aspartate 4-semialdehyde + Orthophosphate + NADP+ <=> 4-Phospho-L-aspartate + NADPH + H+ (R02291, EC 1.2.1.11). Catalysed by aspartate-semialdehyde dehydrogenase: asd (GXP70_21870).
Step 3: L-Aspartate 4-semialdehyde => L-2,4-Diaminobutanoate. L-Glutamate + L-Aspartate 4-semialdehyde <=> 2-Oxoglutarate + L-2,4-Diaminobutanoate (R06977, EC 2.6.1.76). Catalysed by diaminobutyrate-2-oxoglutarate transaminase: ectB (GXP70_14605).
Step 4: L-2,4-Diaminobutanoate => N(gamma)-Acetyldiaminobutyrate. L-2,4-Diaminobutanoate + Acetyl-CoA <=> N(gamma)-Acetyldiaminobutyrate + CoA (R06978, EC 2.3.1.178). Catalysed by L-2,4-diaminobutyric acid acetyltransferase: ectA (GXP70_14600).
Step 5: N(gamma)-Acetyldiaminobutyrate => Ectoine. N(gamma)-Acetyldiaminobutyrate <=> H2O + Ectoine (R06979, EC 4.2.1.108). Catalysed by L-ectoine synthase: GXP70_14610.

Isoleucine biosynthesis, pyruvate => 2-oxobutanoate (module M00535, partly present):
Step 1: Pyruvate => (R)-2-Methylmalate. Reaction R07399. No gene is listed for this step.
Step 2: (R)-2-Methylmalate => 2-Methylmaleate. (R)-2-Methylmalate <=> 2-Methylmaleate + H2O (R03896, EC 4.2.1.35). Catalysed by 3-isopropylmalate/(R)-2-methylmalate dehydratase large subunit: leuC; 3-isopropylmalate/(R)-2-methylmalate dehydratase small subunit: leuD.
Step 3: 2-Methylmaleate => D-erythro-3-Methylmalate. 2-Methylmaleate + H2O <=> D-erythro-3-Methylmalate (R03898, EC 4.2.1.35). Catalysed by 3-isopropylmalate/(R)-2-methylmalate dehydratase large subunit: leuC; 3-isopropylmalate/(R)-2-methylmalate dehydratase small subunit: leuD.
Step 4: D-erythro-3-Methylmalate => 2-Oxobutanoate. 2-Oxobutanoate + CO2 + NADH + H+ <=> D-erythro-3-Methylmalate + NAD+ (R00994, EC 1.1.1.85). Catalysed by 3-isopropylmalate dehydrogenase: leuB.

Further reactions:
  2-Oxoglutarate => Succinyl-CoA. 2 Reduced ferredoxin + Succinyl-CoA + CO2 + 2 H+ <=> 2 Oxidized ferredoxin + 2-Oxoglutarate + CoA (R01197, EC 1.2.7.11, 1.2.7.3). Catalysed by 2-oxoglutarate/2-oxoacid ferredoxin oxidoreductase subunit alpha: GXP70_12985; 2-oxoglutarate/2-oxoacid ferredoxin oxidoreductase subunit beta: GXP70_12990.
  2-Oxoglutarate => Succinyl-CoA. 2-Oxoglutarate + CoA + NAD+ <=> Succinyl-CoA + CO2 + NADH + H+ (R08549, EC 1.2.1.105). Catalysed by 2-oxoglutarate dehydrogenase E1 component: GXP70_17630; dihydrolipoyl dehydrogenase: lpdA (GXP70_11300), lpdA (GXP70_17865); 2-oxoglutarate dehydrogenase E2 component (dihydrolipoamide succinyltransferase): odhB (GXP70_17625).
  2-Oxoadipate => Glutaryl-CoA. 2-Oxoadipate + CoA + NAD+ <=> Glutaryl-CoA + CO2 + NADH + H+ (R01933, EC 1.2.1.-). Catalysed by dihydrolipoyl dehydrogenase: lpdA; 2-oxoglutarate dehydrogenase E2 component (dihydrolipoamide succinyltransferase): odhB.
  2-Oxoadipate <=> L-2-Aminoadipate. L-2-Aminoadipate + 2-Oxoglutarate <=> 2-Oxoadipate + L-Glutamate (R01939, EC 2.6.1.39). Catalysed by 2-aminoadipate transaminase: GXP70_09085.
  Pyruvate => Acetyl-CoA. Pyruvate + CoA + NAD+ <=> Acetyl-CoA + CO2 + NADH + H+ (R00209, EC 1.2.1.104). Catalysed by pyruvate dehydrogenase E1 component subunit alpha: pdhA (GXP70_17880); pyruvate dehydrogenase E1 component subunit beta: GXP70_17875; dihydrolipoyl dehydrogenase: lpdA; pyruvate dehydrogenase E2 component (dihydrolipoyllysine-residue acetyltransferase): GXP70_17870.
  Pyruvate => Acetyl-CoA. 2 Reduced ferredoxin + Acetyl-CoA + CO2 + 2 H+ <=> 2 Oxidized ferredoxin + Pyruvate + CoA (R01196, EC 1.2.7.1, 1.2.7.11). Catalysed by pyruvate ferredoxin oxidoreductase alpha subunit: GXP70_17770; pyruvate ferredoxin oxidoreductase gamma subunit: GXP70_17775; 2-oxoglutarate/2-oxoacid ferredoxin oxidoreductase subunit alpha: GXP70_12985; 2-oxoglutarate/2-oxoacid ferredoxin oxidoreductase subunit beta: GXP70_12990.
  3-Methyl-2-oxobutanoic acid => 2-Methylpropanoyl-CoA. 3-Methyl-2-oxobutanoic acid + CoA + NAD+ <=> 2-Methylpropanoyl-CoA + CO2 + NADH + H+ (R01210, EC 1.2.1.25). Catalysed by 2-oxoisovalerate dehydrogenase E1 component subunit alpha: GXP70_11305; 2-oxoisovalerate dehydrogenase E1 component subunit beta: GXP70_11310; dihydrolipoyl dehydrogenase: lpdA; 2-oxoisovalerate dehydrogenase E2 component (dihydrolipoyl transacylase): GXP70_11315.
  2-Oxobutanoate => Propanoyl-CoA. 2 Oxidized ferredoxin + 2-Oxobutanoate + CoA <=> 2 Reduced ferredoxin + Propanoyl-CoA + CO2 + 2 H+ (R01199, EC 1.2.7.1). Catalysed by pyruvate ferredoxin oxidoreductase alpha subunit: GXP70_17770; pyruvate ferredoxin oxidoreductase gamma subunit: GXP70_17775.
  2-Oxobutanoate <=> (S)-2-Aminobutanoate. (S)-2-Aminobutanoate + 2-Oxoglutarate <=> 2-Oxobutanoate + L-Glutamate (R10991, EC 2.6.1.42). Catalysed by branched-chain amino acid aminotransferase: GXP70_13560.
  (S)-3-Methyl-2-oxopentanoic acid => (S)-2-Methylbutanoyl-CoA. (S)-3-Methyl-2-oxopentanoic acid + CoA + NAD+ <=> (S)-2-Methylbutanoyl-CoA + CO2 + NADH + H+ (R03171, EC 1.2.1.25). Catalysed by 2-oxoisovalerate dehydrogenase E1 component subunit alpha: GXP70_11305; 2-oxoisovalerate dehydrogenase E1 component subunit beta: GXP70_11310; dihydrolipoyl dehydrogenase: lpdA; 2-oxoisovalerate dehydrogenase E2 component (dihydrolipoyl transacylase): GXP70_11315.
  alpha-Isopropylmalate => (2R,3S)-3-Isopropylmalate. (2R,3S)-3-Isopropylmalate <=> alpha-Isopropylmalate (R10170, EC 4.2.1.33). Catalysed by 3-isopropylmalate/(R)-2-methylmalate dehydratase large subunit: leuC; 3-isopropylmalate/(R)-2-methylmalate dehydratase small subunit: leuD.
  (2R,3S)-3-Isopropylmalate => 4-Methyl-2-oxopentanoate. (2R,3S)-3-Isopropylmalate + NAD+ <=> 4-Methyl-2-oxopentanoate + CO2 + NADH + H+ (R10052, EC 1.1.1.85). Catalysed by 3-isopropylmalate dehydrogenase: leuB.
  4-Methyl-2-oxopentanoate <=> L-Leucine. L-Leucine + 2-Oxoglutarate <=> 4-Methyl-2-oxopentanoate + L-Glutamate (R01090, EC 2.6.1.42). Catalysed by branched-chain amino acid aminotransferase: GXP70_13560.
  4-Methyl-2-oxopentanoate => 3-Methylbutanoyl-CoA. 4-Methyl-2-oxopentanoate + CoA + NAD+ <=> 3-Methylbutanoyl-CoA + CO2 + NADH + H+ (R01651, EC 1.2.1.25). Catalysed by 2-oxoisovalerate dehydrogenase E1 component subunit alpha: GXP70_11305; 2-oxoisovalerate dehydrogenase E1 component subunit beta: GXP70_11310; dihydrolipoyl dehydrogenase: lpdA; 2-oxoisovalerate dehydrogenase E2 component (dihydrolipoyl transacylase): GXP70_11315.
  L-Alanine <=> Pyruvate. L-Alanine + Glyoxylate <=> Pyruvate + Glycine (R00369, EC 2.6.1.-). Catalysed by 2-aminoadipate transaminase: GXP70_09085.
  2-(2'-Methylthio)ethylmalic acid <=> 3-(2'-Methylthio)ethylmalic acid (R08620, EC 4.2.1.170). Catalysed by 3-isopropylmalate/(R)-2-methylmalate dehydratase large subunit: leuC.
  Links 2-Oxo-5-methylthiopentanoic acid and Homomethionine. 2-Oxo-5-methylthiopentanoic acid + L-Amino acid <=> Homomethionine + 2-Oxo acid (R08622, EC 2.6.1.-). Catalysed by branched-chain amino acid aminotransferase: GXP70_13560.
  2-(3'-Methylthio)propylmalic acid <=> 3-(3'-Methylthio)propylmalic acid (R08624, EC 4.2.1.170). Catalysed by 3-isopropylmalate/(R)-2-methylmalate dehydratase large subunit: leuC.
  Links 2-Oxo-6-methylthiohexanoic acid and Dihomomethionine. 2-Oxo-6-methylthiohexanoic acid + L-Amino acid <=> Dihomomethionine + 2-Oxo acid (R08626, EC 2.6.1.-). Catalysed by branched-chain amino acid aminotransferase: GXP70_13560.
  2-(4'-Methylthio)butylmalic acid <=> 3-(4'-Methylthio)butylmalic acid (R08628, EC 4.2.1.170). Catalysed by 3-isopropylmalate/(R)-2-methylmalate dehydratase large subunit: leuC.
  2-(5'-Methylthio)pentylmalic acid <=> 3-(5'-Methylthio)pentylmalic acid (R08634, EC 4.2.1.170). Catalysed by 3-isopropylmalate/(R)-2-methylmalate dehydratase large subunit: leuC.
  2-(6'-Methylthio)hexylmalic acid <=> 3-(6'-Methylthio)hexylmalic acid (R08641, EC 4.2.1.170). Catalysed by 3-isopropylmalate/(R)-2-methylmalate dehydratase large subunit: leuC.
  2-(7'-Methylthio)heptylmalic acid <=> 3-(7'-Methylthio)heptylmalic acid (R08645, EC 4.2.1.170). Catalysed by 3-isopropylmalate/(R)-2-methylmalate dehydratase large subunit: leuC.

Modules complete in this genome:
  Valine/isoleucine biosynthesis, pyruvate => valine / 2-oxobutanoate => isoleucine (M00019)
  Ornithine biosynthesis, glutamate => ornithine (M00028)
  Ectoine biosynthesis, aspartate => ectoine (M00033)
  Citrate cycle, first carbon oxidation, oxaloacetate => 2-oxoglutarate (M00010)
  Citrate cycle, second carbon oxidation, 2-oxoglutarate => oxaloacetate (M00011)
  Leucine biosynthesis, 2-oxoisovalerate => 2-oxoisocaproate (M00432)
  Pyruvate oxidation, pyruvate => acetyl-CoA (M00307)

Related pathways:
  Citrate cycle (TCA cycle); Arginine biosynthesis; Alanine, aspartate and glutamate metabolism; Glycine, serine and threonine metabolism; Cysteine and methionine metabolism; Valine, leucine and isoleucine biosynthesis; Lysine biosynthesis; Lysine degradation; Pyruvate metabolism; Propanoate metabolism; Methane metabolism
